# Chloroalkane and chloroalkene degradation - Enterobacter sp. YSU
KEGG pathway enty00625
Organism: Enterobacter sp. YSU (Prokaryotes > Bacteria > Enterobacteria > Enterobacter)
Derived from the reference map by orthology, which does not show that the pathway is active here.
Only part of this genome's gene assignments is listed here.
Class: Metabolism > Xenobiotics biodegradation and metabolism

Reactions
trans-3-Chloro-2-propene-1-ol => trans-3-Chloroallyl aldehyde. trans-3-Chloro-2-propene-1-ol + NAD+ <=> trans-3-Chloroallyl aldehyde + NADH + H+ (R05233, EC 1.1.1.1). Catalysed by acetaldehyde dehydrogenase / alcohol dehydrogenase: adhE (H2Z33_18530); alcohol dehydrogenase, propanol-preferring: adhP (H2Z33_19440).
cis-3-Chloro-2-propene-1-ol => cis-3-Chloroallyl aldehyde. cis-3-Chloro-2-propene-1-ol + NAD+ <=> cis-3-Chloroallyl aldehyde + NADH + H+ (R05234, EC 1.1.1.1). Catalysed by acetaldehyde dehydrogenase / alcohol dehydrogenase: adhE; alcohol dehydrogenase, propanol-preferring: adhP.
